Organism: Saccharomyces cerevisiae
Category: Metabolite Pathway / Metabolic

Description
The biosynthesis of cardiolipin (CL) begins in the endoplasmic reticulum. Glycerone phosphate interacts with an NADPH resulting in the release of NADP and glycerol 3-phosphate. Glycerol 3-phosphate reacts with glycerol-3-phosphate O-acyltransferase resulting in the release of 1-acyl-sn-glycerol 3-phosphate (lysophosphatidic acid or LysoPA). The resulting compound reacts with an acyl-CoA via lysophosphatidate acyltransferase, resulting in the release of a phosphatidic acid (PA or 1,2-diacyl-sn-glycerol 3-phosphate). Phosphatidic acid is transported to the mitochondrial outer membrane. Once in, it gets transported into the mitochondrial inner membrane. The phosphatidic acid reacts with cytidine triphosphate through a phosphatidate cytidyltransferase resulting in the release of a CDP-diacylglycerol (CDP-DG). The resulting compound reacts with a glycerol 3-phosphate through a CDP-diacylglycerol-glycerol-3-phosphate 3-phosphatidyltransferase resulting in the release of cytidine monophosphate and phosphatidylglycerophosphate (PGP). PGP reacts with phosphatidylglycerophosphatase GEP4 resulting in the release of phosphatidylglycerol (PG). PG reacts with a CDP-DG through a cardiolipin synthase resulting in the release of CL and cytidine monophosphate. Cardiolipin remodelling begins with the removal of an acyl chain to form 1-monolysocardiolipin (1-MLCL) via the lipase Cld1p. This is followed by the enzyme Taz1p transferring an acyl chain from a phospholipid (e.g. phosphatidylcholine) to reform cardiolipin.

Proteins
Glycerol-3-phosphate O-acyltransferase 2 (GPT2, P36148); Glycerol-3-phosphate O-acyltransferase 1 (SCT1, P32784); acyl-CoA:lyso-phospholipid acyltransferase (ALE1, Q08548); Probable 1-acyl-sn-glycerol-3-phosphate acyltransferase (SLC1, P33333); Lipase 4 (TGL4, P36165); Lysophosphatidic acid:oleoyl-CoA acyltransferase 1 (LOA1, Q06508); Lipase 5 (TGL5, Q12043); CDP-diacylglycerol--glycerol-3-phosphate 3-phosphatidyltransferase (PGS1, P25578); Phosphatidate cytidylyltransferase, mitochondrial (TAM41, P53230); Phosphatidylglycerophosphatase GEP4, mitochondrial (GEP4, P38812); Protein UPS1, mitochondrial (UPS1, Q05776); Mitochondrial distribution and morphology protein 34 (MDM34, P53083); Phosphatidate cytidylyltransferase (CDS1, P38221); Mitochondrial distribution and morphology protein 35 (MDM35, O60200); Maintenance of mitochondrial morphology protein 1 (MMM1, P41800); Mitochondrial distribution and morphology protein 10 (MDM10, P18409); Mitochondrial distribution and morphology protein 12 (MDM12, Q92328); Cardiolipin synthase (CMP-forming) (CRD1, Q07560); lipase Cldp1 (CENPK1137D_3078, N1P9W4); transacylase Taz1p (CENPK1137D_1833, N1NWI7)

Metabolites
(2E)-Hexadecenoyl-CoA; 1-MLCL(0:0/16:0/16:0/16:0); 1-palmitoylglycerol 3-phosphate; 2-MLCL(16:0/16:0/16:0/0:0); CDP-DG(12:0/15:0); CDP-DG(20:1(11Z)/25:1(11Z)); CL(12:0/15:0/20:1(11Z)/25:1(11Z)); Coenzyme A; Cytidine monophosphate; Cytidine triphosphate; Glycerol 3-phosphate; Glycerone phosphate; Hydrogen Ion; NADP; NADPH; PA(12:0/15:0); PG(16:0/16:0); PGP(16:0/16:0); Palmityl-CoA; Phosphate; Pyrophosphate; Water

Reactions and transport
1. Hydrogen Ion + Glycerone phosphate + NADPH => NADP + Glycerol 3-phosphate
2. (2E)-Hexadecenoyl-CoA + Glycerol 3-phosphate => Coenzyme A + 1-palmitoylglycerol 3-phosphate; catalysed by Glycerol-3-phosphate O-acyltransferase (GPT2, SCT1)
3. Palmityl-CoA + 1-palmitoylglycerol 3-phosphate => Coenzyme A + PA(12:0/15:0); catalysed by oleoyl-CoA: lysophosphatidate acyltransferase (LOA1, ALE1, TGL4, SLC1, TGL5)
4. Transport: PA(12:0/15:0) [Mitochondrial Outer Membrane] => PA(12:0/15:0) [Inner Membrane]; transporter: Ups1/Mdm35p heterodimer (UPS1, MDM35)
5. Transport: PA(12:0/15:0) [Endoplasmic Reticulum] => PA(12:0/15:0) [Mitochondrial Outer Membrane]; transporter: ERMES COMPLEX (MMM1, MDM12, MDM10, MDM34)
6. Cytidine triphosphate + Hydrogen Ion + PA(12:0/15:0) => CDP-DG(12:0/15:0) + Pyrophosphate; catalysed by Phosphatidate cytidylyltransferase (CDS1, TAM41); EC 2.7.7.41
7. CDP-DG(12:0/15:0) + Glycerol 3-phosphate => Cytidine monophosphate + PGP(16:0/16:0) + Hydrogen Ion; catalysed by CDP-diacylglycerol--glycerol-3-phosphate 3-phosphatidyltransferase (PGS1); EC 2.7.8.5
8. Water + PGP(16:0/16:0) => PG(16:0/16:0) + Phosphate; catalysed by Phosphatidylglycerophosphatase GEP4, mitochondrial (GEP4); EC 3.1.3.27
9. PG(16:0/16:0) + CDP-DG(20:1(11Z)/25:1(11Z)) => Cytidine monophosphate + CL(12:0/15:0/20:1(11Z)/25:1(11Z)) + Hydrogen Ion; catalysed by Cardiolipin synthase (CMP-forming) (CRD1); EC 2.7.8.41
10. CL(12:0/15:0/20:1(11Z)/25:1(11Z)) => CL(12:0/15:0/20:1(11Z)/25:1(11Z)) (the change is not specified)
11. CL(12:0/15:0/20:1(11Z)/25:1(11Z)) => 1-MLCL(0:0/16:0/16:0/16:0); catalysed by lipase Cldp1 (CENPK1137D_3078)
12. 1-MLCL(0:0/16:0/16:0/16:0) => 2-MLCL(16:0/16:0/16:0/0:0)
13. 2-MLCL(16:0/16:0/16:0/0:0) => 2-MLCL(16:0/16:0/16:0/0:0) (the change is not specified)
14. 2-MLCL(16:0/16:0/16:0/0:0) => CL(12:0/15:0/20:1(11Z)/25:1(11Z)); catalysed by transacylase Taz1p (CENPK1137D_1833)

References
PMID 8196651, PMID 7961476, PMID 15210723, PMID 7476212, PMID 8789261, PMID 9169874, PMID 11544256, PMID 8196765, PMID 24374639, PMID 7608137, PMID 1332308, PMID 8972579, PMID 8203164

Pathway: Cardiolipin Biosynthesis CL(12:0/15:0/20:1(11Z)/25:1(11Z)) (SMP0006121, PW006919)